Gut microbiome atlas model msp_0028: Reactions with no subsystem (part 4 of 4)
Organism: Parabacteroides goldsteinii (metagenomic species pangenome msp_0028)
687 reactions.

reaction | equation | compartment | EC | gene rule | PMID
rxn06155: 1-Haloalkane halidohydrolase | H2O + 1-Haloalkane <-> H+ + 1-Alcohol + Halide | cytosol | 3.8.1.5 | - | -
rxn06500: (S)-2-haloacid halidohydrolase | H2O + (S)-2-Haloacid <-> 2 H+ + Halide + (R)-2-Hydroxyacid | cytosol | 3.8.1.2, 3.8.1.10 | - | -
rxn06182: Protein-tyrosine-phosphate phosphohydrolase | H2O + Protein tyrosine phosphate -> Phosphate + H+ + Protein tyrosine | cytosol | 3.1.3.48 | - | -
rxn06197: ATP:protein-L-histidine N(pi)-phosphotransferase | ADP + H+ + Protein N-pros-phosphohistidine -> ATP + Protein histidine | cytosol | 2.7.13.1 | - | -
rxn06209: UDP-N-acetyl-D-glucosamine:phosphatidylinositol | UDP-N-acetylglucosamine + 1-Phosphatidyl-myo-inositol <-> UDP + N-Acetyl-D-glucosaminylphosphatidylinositol | cytosol | 2.4.1.198 | - | -
rxn06212: Hydorogen-peroxide:hydrogen-peroxide oxidoreductase | 2 O2 + 2 3-Hydroxyanthranilate -> 2 H2O2 + 2 H+ + Cinnavalininate | cytosol | 1.11.1.6 | - | -
rxn06244: UDPgalactose:beta-D-galactosyl-1,4-N-acetyl-D-glucosaminide | UDP-galactose + beta-D-Galactosyl-1,4-N-acetyl-D-glucosaminyl-R <-> UDP + alpha-D-Galactosyl-1,3-beta-D-galactosyl-1,4-N-acetyl-D- glucosaminyl-R | cytosol | 2.4.1.87 | - | -
rxn06285 | S-Adenosyl-L-methionine + DNA adenine -> S-Adenosyl-homocysteine + H+ + DNA 6-methylaminopurine | cytosol | 2.1.1.72 | - | -
rxn06293: S-Adenosyl-L-methionine:DNA-cytosine N-methyltransferase | S-Adenosyl-L-methionine + DNA cytosine -> S-Adenosyl-homocysteine + H+ + DNA N4-methylcytosine | cytosol | 2.1.1.113 | - | -
rxn06298: tRNA-uridine uracilmutase | tRNA uridine -> tRNA pseudouridine | cytosol | 5.4.99.12 | - | -
rxn06312: Plasmenylcholine 2-acylhydrolase | H2O + Plasmenylcholine -> H+ + 1-Alkenylglycerophosphocholine + Alkanate | cytosol | 3.1.1.4 | - | -
rxn03102: 1-(1-Alkenyl)-sn-glycero-3-phosphocholine acylhydrolase | H2O + 1-Alkenylglycerophosphocholine -> H+ + Glycerophosphocholine + Alkenate | cytosol | 3.1.1.5 | - | -
rxn06328: alpha-L-fucoside fucohydrolase | H2O + alpha-L-Fucoside -> Alcohol + L-Fucose | cytosol | 3.2.1.51 | - | -
rxn06347: (3R)-3-Hydroxyacyl-CoA hydro-lyase | (R)-3-Hydroxyacyl-CoA <-> H2O + cis-2,3-Dehydroacyl-CoA | cytosol | 4.2.1.17 | - | -
rxn06373: S-Adenosyl-L-methionine:unsaturated-phospholipid methyltransferase | S-Adenosyl-L-methionine + Phospholipid olefinic fatty acid -> S-Adenosyl-homocysteine + H+ + Phospholipid cyclopropane fatty acid | cytosol | 2.1.1.79 | - | -
rxn06381: ADP-D-ribosyl-[dinitrogen reductase] ADPribosylhydrolase | H2O + ADP-D-ribosyl-[dinitrogen reductase] <-> ADP-D-ribose + [Dinitrogen reductase] | cytosol | 3.2.2.24 | - | -
rxn06394 | H2O + GM3 -> Neu5Ac + LacCer | cytosol | 3.2.1.18 | - | -
rxn06418: Hydrogen selenide:NADP+ oxidoreductase | 3 NADP + 9 H+ + Selenite -> 3 H2O + 3 NADPH + Selenide | cytosol | 1.8.1.2 | - | -
rxn06485: tRNA-guanine:queuine tRNA-ribosyltransferase | Base Q + tRNA guanine -> H+ + Guanine + tRNA queuine | cytosol | 2.4.2.29 | - | -
rxn06489: Monoamide of a dicarboxylic acid amidohydrolase | H2O + Monoamide of a dicarboxylic acid -> NH3 + Dicarboxylate | cytosol | 3.5.1.3 | - | -
rxn06503: ATP:5'-dephosphopolynucleotide 5'-phosphotransferase | ATP + 5'-Dephospho-DNA -> ADP + 5'-Phospho-DNA | cytosol | 2.7.1.78 | - | -
rxn06522: Monocarboxylic acid amide amidohydrolase | H2O + Monocarboxylic acid amide -> NH3 + Carboxylic acid | cytosol | 3.5.1.4 | - | -
rxn06525: NADH:protein-disulfide oxidoreductase | NAD + Protein dithiol -> NADH + H+ + Protein disulfide | cytosol | 1.8.1.8 | - | -
rxn06526: NADPH:protein-disulfide oxidoreductase | NADP + Protein dithiol <-> NADPH + H+ + Protein disulfide | cytosol | 1.8.1.8 | - | -
rxn06546: Protein-glutamine:amine gamma-glutamyltransferase | H+ + Alkylamine + Protein glutamine -> NH3 + Protein N5-alkylglutamine | cytosol | 2.3.2.13 | - | -
rxn06565: UDPglucose:poly(glycerol-phosphate) alpha-D-glucosyltransferase | UDP-glucose + (Glycerophosphate)n <-> UDP + alpha-D-Glucosylpoly(glycerol phosphate) | cytosol | 2.4.1.52 | - | -
rxn06584: S-(2-Hydroxyacyl)glutathione hydrolase | H2O + S-(2-Hydroxyacyl)glutathione -> GSH + 2-Hydroxy carboxylate | cytosol | 3.1.2.6 | - | -
rxn08171: arsenate reductase | 2 GSH + 2 H+ + Arsenate <-> H2O + Oxidized glutathione + Arsenite | cytosol | 1.20.4.1 | - | -
rxn00070: glutathione:NAD+ oxidoreductase | NADH + H+ + Oxidized glutathione -> NAD + 2 GSH | cytosol | 1.8.1.7 | - | -
rxn06624: Aminoacyl-tRNA aminoacylhydrolase | H2O + N-Substituted aminoacyl-tRNA -> H+ + tRNA + N-Substituted amino acid | cytosol | 3.1.1.29 | - | -
rxn06655 | 3 NADPH + 3 O2 + 3 H+ + Methostenol -> 4 H2O + 3 NADP + CO2 + Lathosterol | cytosol | 1.1.1.170, 1.1.1.270, 1.14.13.72 | - | -
rxn06701: Digalactosyl-diacylglycerol galactohydrolase | H2O + DGDG -> Galactose + MGDG | cytosol | 3.2.1.22 | - | -
rxn06760 | H2O + GD1a -> Neu5Ac + GM1 | cytosol | 3.2.1.18 | - | -
rxn06751: D-Galactosyl-N-acetyl-D-galactosaminyl-(N-acetylneuraminyl)-D- | H2O + GM1 -> Galactose + GM2 | cytosol | 3.2.1.23 | - | -
rxn06752 | H2O + GM2 -> Neu5Ac + GA2 | cytosol | 3.2.1.18 | - | -
rxn06823: Cyanoglycoside glucohydrolase | H2O + Cyanoglycoside -> D-Glucose + Cyanohydrin | cytosol | 3.2.1.21 | - | -
rxn06869: UDP-glucose:1,2-diacyl-3-O-(alpha-D-glucopyranosyl)-sn-glycerol | UDP-glucose + 1,2-Diacyl-3-O-(alpha-D-glucopyranosyl)-sn-glycerol <-> UDP + Glcalpha1->2Glcalpha1->3acyl2Gro | cytosol | 2.4.1.208 | - | -
rxn06889 | cis-3-Chloro-2-propene-1-ol -> 2 H+ + cis-3-Chloroallyl aldehyde | cytosol | 1.1.1.1 | - | -
rxn06947: Formyl-L-methionyl peptide amidohydrolase | H2O + Formyl-L-methionyl peptide <-> Formate + H+ + Methionyl peptide | cytosol | 3.5.1.88 | - | -
rxn06958: rubredoxin:superoxide oxidoreductase | 2 H+ + O2- + Reduced rubredoxin <-> H2O2 + Oxidized rubredoxin | cytosol | 1.15.1.2 | - | -
rxn07056 | H2O + Amide -> NH3 + Carboxylic acid | cytosol | 3.5.1.1, 3.5.1.2, 3.5.1.3, 3.5.1.4, 3.5.1.5, 3.5.1.6, 3.5.1.12, 3.5.1.19, 3.5.1.20, 3.5.1.29, 3.5.1.30, 3.5.1.35, 3.5.1.38, 3.5.1.42, 3.5.1.43, 3.5.1.44 | - | -
rxn07059 | NH3 + Amide -> H2O + H+ + Amidines | cytosol | 3.5.3.5, 3.5.3.6, 3.5.3.9, 3.5.3.12, 3.5.3.13 | - | -
rxn07241: alpha-D-glucuronate:N-acetyl-beta-D-galactosaminyl-(1->4)-beta-D- | UDPglucuronate + N-Acetyl-beta-D-galactosaminyl-(1->4)-beta-D- glucuronosylproteoglycan <-> UDP + beta-D-Glucuronosyl-(1->3)-N-acetyl-beta-D-galactosaminyl-(1->4)- beta-D-glucuronosylproteoglycan | cytosol | 2.4.1.226 | - | -
rxn07846 | 2 GTP <-> 2 PPi + cdiGMP | cytosol | 4.6.1.- | - | -
rxn14146: cyclic bis(3->5')diguanylate 3-guanylylhydrolase | H2O + cdiGMP <-> 5'-Phosphoguanylyl(3'->5')guanosine | cytosol | 3.1.4.52 | - | -
rxn07994: 3-oxoacyl-[acyl-carrier-protein] reductase (n-C4:0) | NADPH + H+ + Acetoacetyl-ACP -> NADP + (R)-3-Hydroxyacyl-[acyl-carrier protein] | cytosol | 1.1.1.100 | - | -
rxn07997: 3-oxoacyl-[acyl-carrier-protein] synthase (n-C12:1) | H+ + Malonyl-acyl-carrierprotein- + cis-dec-3-enoyl-[acyl-carrier protein] -> CO2 + ACP + 3-oxo-cis-dodec-5-enoyl-[acyl-carrier protein] | cytosol | 2.3.1.41 | - | -
rxn07987: 3-oxoacyl-[acyl-carrier-protein] reductase (n-C12:1) | NADPH + H+ + 3-oxo-cis-dodec-5-enoyl-[acyl-carrier protein] -> NADP + (R)-3-hydroxy-cis-dodec-5-enoyl-[acyl-carrier protein] | cytosol | 1.1.1.100 | - | -
rxn08035: N-acetyl-D-galactosamine 1-phosphatase (periplasm) | H2O + N-Acetyl-D-galactosamine 1-phosphate -> Phosphate + H+ + N-Acetyl-D-chondrosamine | cytosol | 3.1.3.10 | - | -
rxn08180: Biotin synthase | S-Adenosyl-L-methionine + S + Dethiobiotin -> L-Methionine + H+ + BIOT + 5'-Deoxyadenosine | cytosol | 2.8.1.6 | - | -
rxn08294: diacylglycerol kinase (n-C12:0) | ATP + 1,2-Diacyl-sn-glycerol didodecanoyl -> ADP + 1,2-didodecanoyl-sn-glycerol 3-phosphate | cytosol | 2.7.1.107 | - | -
rxn08295: diacylglycerol kinase (n-C14:0) | ATP + 1,2-Diacyl-sn-glycerol ditetradecanoyl -> ADP + 1,2-ditetradecanoyl-sn-glycerol 3-phosphate | cytosol | 2.7.1.107 | - | -
rxn08296: diacylglycerol kinase (n-C14:1) | ATP + 1,2-Diacyl-sn-glycerol ditetradec-7-enoyl -> ADP + 1,2-ditetradec-7-enoyl-sn-glycerol 3-phosphate | cytosol | 2.7.1.107 | - | -
rxn08297: diacylglycerol kinase (n-C16:0) | ATP + 1,2-Diacyl-sn-glycerol dihexadecanoyl -> ADP + 1,2-dihexadecanoyl-sn-glycerol 3-phosphate | cytosol | 2.7.1.107 | - | -
rxn08298: diacylglycerol kinase (n-C16:1) | ATP + 1,2-Diacyl-sn-glycerol dihexadec-9-enoyl -> ADP + 1,2-dihexadec-9-enoyl-sn-glycerol 3-phosphate | cytosol | 2.7.1.107 | - | -
rxn08299: diacylglycerol kinase (n-C18:0) | ATP + 1,2-Diacyl-sn-glycerol dioctadecanoyl -> ADP + 1,2-dioctadecanoyl-sn-glycerol 3-phosphate | cytosol | 2.7.1.107 | - | -
rxn08300: diacylglycerol kinase (n-C18:1) | ATP + 1,2-Diacyl-sn-glycerol dioctadec-11-enoyl -> ADP + 1,2-dioctadec-11-enoyl-sn-glycerol 3-phosphate | cytosol | 2.7.1.107 | - | -
rxn08386: enoyl-[acyl-carrier-protein] reductase (NADH) (n-C12:1) | NADH + H+ + trans-3-cis-5-dodecenoyl-[acyl-carrier protein] -> NAD + cis-dodec-5-enoyl-[acyl-carrier protein] | cytosol | 1.3.1.9 | - | -
rxn07998: 3-oxoacyl-[acyl-carrier-protein] synthase (n-C14:1) | H+ + Malonyl-acyl-carrierprotein- + cis-dodec-5-enoyl-[acyl-carrier protein] -> CO2 + ACP + 3-oxo-cis-myristol-7-eoyl-[acyl-carrier protein] | cytosol | 2.3.1.41 | - | -
rxn07989: 3-oxoacyl-[acyl-carrier-protein] reductase (n-C14:1) | NADPH + H+ + 3-oxo-cis-myristol-7-eoyl-[acyl-carrier protein] -> NADP + (R)-3-hydroxy-cis-myristol-7-eoyl-[acyl-carrier protein] | cytosol | 1.1.1.100 | - | -
rxn08387: enoyl-[acyl-carrier-protein] reductase (NADPH) (n-C12:1) | NADPH + H+ + trans-3-cis-5-dodecenoyl-[acyl-carrier protein] -> NADP + cis-dodec-5-enoyl-[acyl-carrier protein] | cytosol | 1.3.1.10 | - | -
rxn08390: enoyl-[acyl-carrier-protein] reductase (NADH) (n-C14:1) | NADH + H+ + trans-3-cis-7-myristoleoyl-[acyl-carrier protein] -> NAD + Tetradecenoyl-ACP | cytosol | 1.3.1.9 | - | -
rxn08391: enoyl-[acyl-carrier-protein] reductase (NADPH) (n-C14:1) | NADPH + H+ + trans-3-cis-7-myristoleoyl-[acyl-carrier protein] -> NADP + Tetradecenoyl-ACP | cytosol | 1.3.1.10 | - | -
rxn08394: enoyl-[acyl-carrier-protein] reductase (NADH) (n-C16:1) | NADH + H+ + trans-3-cis-9-palmitoleoyl-[acyl-carrier protein] -> NAD + Hexadecenoyl-ACP | cytosol | 1.3.1.9 | - | -
rxn08395: enoyl-[acyl-carrier-protein] reductase (NADPH) (n-C16:1) | NADPH + H+ + trans-3-cis-9-palmitoleoyl-[acyl-carrier protein] -> NADP + Hexadecenoyl-ACP | cytosol | 1.3.1.10 | - | -
rxn08396: enoyl-[acyl-carrier-protein] reductase (NADH) (n-C18:0) | NADH + H+ + trans-octadec-2-enoyl-[acyl-carrier protein] -> NAD + Octadecanoyl-ACP | cytosol | 1.3.1.9 | - | -
rxn08397: enoyl-[acyl-carrier-protein] reductase (NADPH) (n-C18:0) | NADPH + H+ + trans-octadec-2-enoyl-[acyl-carrier protein] -> NADP + Octadecanoyl-ACP | cytosol | 1.3.1.10 | - | -
rxn08398: enoyl-[acyl-carrier-protein] reductase (NADH) (n-C18:1) | NADH + H+ + trans-3-cis-11-vacceoyl-[acyl-carrier protein] -> NAD + Octadecenoyl-ACP | cytosol | 1.3.1.9 | - | -
rxn08399: enoyl-[acyl-carrier-protein] reductase (NADPH) (n-C18:1) | NADPH + H+ + trans-3-cis-11-vacceoyl-[acyl-carrier protein] -> NADP + Octadecenoyl-ACP | cytosol | 1.3.1.10 | - | -
rxn08413: 3-hydroxyacyl-CoA dehydratase (3-hydroxyoctadecanoyl-CoA) | H2O + (2E)-Octadecenoyl-CoA -> (S)-3-Hydroxyoctadecanoyl-CoA | cytosol | 4.2.1.17 | - | -
rxn08700: 3-hydroxyacyl-CoA dehydrogenase (3-oxooctadecanoyl-CoA) | NAD + (S)-3-Hydroxyoctadecanoyl-CoA <-> NADH + H+ + 3-Oxostearoyl-CoA | cytosol | 1.1.1.35 | - | -
rxn08448: fatty-acid-CoA ligase (decanoate transport via vectoral Co-A coupling) | ATP + CoA + H+ + Decanoate -> PPi + AMP + Decanoyl-CoA | cytosol | 6.2.1.3 | - | -
rxn08456: fatty-acid-CoA ligase (hexanoate transport via vectoral Co-A coupling) | ATP + CoA + H+ + Hexanoate -> PPi + AMP + Hexanoyl-CoA | cytosol | 6.2.1.3 | - | -
rxn08457: fatty-acid-CoA ligase (octanoate transport via vectoral Co-A coupling) | ATP + CoA + H+ + octanoate -> PPi + AMP + Octanoyl-CoA | cytosol | 6.2.1.3 | - | -
rxn08571: D-galactose 1-phosphatase | H2O + D-Galactose 1-phosphate -> Phosphate + H+ + Galactose | cytosol | 3.1.3.10 | - | -
rxn08668: Glycerophosphodiester phosphodiesterase (Glycerophosphoserine) | H2O + Glycerophosphoserine -> L-Serine + Glycerol-3-phosphate | cytosol | 3.1.4.46 | - | -
rxn10111: Phosphatidylserine syntase (Ecoli) | L-Serine + CDP-diacylglycerol -> CMP + phosphatidylserine (Ecoli) | cytosol | 2.7.8.8 | - | -
rxn10110: Phosphatidylserine decarboxylase (Ecoli) | H+ + phosphatidylserine (Ecoli) -> CO2 + Phosphatidylethanolamine (Ecoli) | cytosol | 4.1.1.65 | - | -
rxn08713: heptosyltransferase IV (LPS core synthesis) | ADP-L-glycero-D-manno-heptose + glucosyl-glucosyl-galactosyl-glucosyl-inner core oligosaccharide lipid A <-> ADP + core oligosaccharide lipid A | cytosol | 2.4.1.56 | - | -
rxn08857: Lysyl-tRNA synthetase | ATP + L-Lysine + H+ + tRNA(Lys) -> PPi + AMP + L-Lysine-tRNA (Lys) | cytosol | 6.1.1.6 | - | -
rxn08926: murein L,D-carboxypeptidase (murein5px4p) (periplasm) | H2O + two disacharide linked murein units, pentapeptide crosslinked tetrapeptide (A2pm->D-ala) (middle of chain) <-> Ala-Ala + two disacharide linked murein units, tripeptide crosslinked tetrapeptide (A2pm->D-ala) (middle of chain) | cytosol | 3.4.17.13 | - | -
rxn08928: murein L,D-carboxypeptidase (murein5p5p) (periplasm) | H2O + two linked disacharide pentapeptide murein units (uncrosslinked, middle of chain) <-> Ala-Ala + two linked disacharide pentapeptide and tripeptide murein units (uncrosslinked, middle of chain) | cytosol | 3.4.17.13 | - | -
rxn08930: murein L,D-carboxypeptidase (murein5px3p) (periplasm) | H2O + two disacharide linked murein units, pentapeptide corsslinked tripeptide (A2pm->A2pm) (middle of chain) <-> Ala-Ala + two disacharide linked murein units, tripeptide crosslinked tripeptide (A2pm->A2pm) (middle of chain) | cytosol | 3.4.17.13 | - | -
rxn09010: 5'-nucleotidase (dIMP) | H2O + dIMP -> Phosphate + H+ + Deoxyinosine | cytosol | 3.1.3.5 | - | -
rxn09016: Nucleoside triphosphate tripolyhydrolase | H2O + GTP -> H+ + Guanosine + Triphosphate | cytosol | 3.1.5.1 | - | -
rxn09069: phosphoadenylyl-sulfate reductase (glutaredoxin) | 3-phosphoadenylylsulfate + glutaredoxin (reduced) -> Adenosine 3-5-bisphosphate + Sulfite + glutaredoxin (oxidized) | cytosol | 1.8.4.8 | - | -
rxn09176: polyphosphate kinase | ATP + Phosphate + H+ <-> ADP + PPi | cytosol | 2.7.4.1 | - | -
rxn09179: protoporphyrinogen oxidase (aerobic) | 1.5 O2 + ProtoporphyrinogenIX -> 3 H2O + Protoporphyrin | cytosol | 1.3.3.4 | - | -
rxn12218: ferrochelatase | Fe2+ + Protoporphyrin <-> Heme + 2 H+ | cytosol | - | - | -
rxn09180: protoporphyrinogen oxidase (anaerobic) | 3 Fumarate + ProtoporphyrinogenIX -> 3 Succinate + Protoporphyrin | cytosol | 1.3.3.4 | - | -
rxn09395: L-sorbitol dehydrogenase (L-sorbose-producing) | NADH + H+ + L-Sorbose -> NAD + D-Gulitol | cytosol | 1.1.1.14 | - | -
rxn09399: 1,4-alpha-glucan branching enzyme | Amylose <-> Glycogen | cytosol | 2.4.1.18 | - | -
rxn05740: cpd00155 phosphorylase | Phosphate + H+ + Glycogen <-> Glucose-1-phosphate + glycogen(n-1) | cytosol | 2.4.1.1 | - | -
rxn10363: glycogen phosphorylase | Phosphate + H+ + branching glycogen <-> Glucose-1-phosphate + glycogen(n-1)branch | cytosol | 2.4.1.1 | - | -
rxn08615: glycogen synthase (ADPGlc) | ADPglucose + glycogen(n-1) <-> ADP + Glycogen | cytosol | 2.4.1.21 | - | -
rxn08605: 1,4-alpha-glucan branching enzyme (glycogen -> bglycogen) | Glycogen <-> branching glycogen | cytosol | 2.4.1.18 | - | -
rxn09398: glycogen synthase (UDPGlc) | UDP-glucose + glycogen(n-1) <-> UDP + Glycogen | cytosol | 2.4.1.11 | - | -
rxn09445: fatty-acid--CoA ligase (n-C26:0), peroxisomal | ATP + CoA + H+ + hexacosanoate -> PPi + AMP + Hexacosanoyl-CoA | cytosol | 6.2.1.3 | - | -
rxn09446: fatty-acid--CoA ligase (n-C24:0), peroxisomal | ATP + CoA + H+ + tetracosanoate -> PPi + AMP + Lignoceroyl-CoA | cytosol | 6.2.1.3 | - | -
rxn09447: fatty-acid--CoA ligase (octadecynoate) | ATP + CoA + H+ + octadecynoate -> PPi + AMP + Octadecynoyl-CoA | cytosol | 6.2.1.3 | - | -
rxn09461: 3-hydroxyacyl-CoA dehydrogenase (3-oxohexacosyl-CoA), peroxisomal | NADH + H+ + 3-Oxohexacosyl-CoA -> NAD + (S)-3-Hydroxyhexacosyl-CoA | cytosol | 1.1.1.35 | - | -
rxn09473: 3-hydroxyacyl-CoA dehydratase (3-hydroxyhexacosyl-CoA), peroxisomal | H2O + trans-Hexacos-2-enoyl-CoA <-> (S)-3-Hydroxyhexacosyl-CoA | cytosol | 4.2.1.17 | - | -
rxn09523: NADH dehydrogenase, mitochondrial | NADH + H+ + Ubiquinone-6 -> NAD + Ubiquinol-6 | cytosol | 1.6.99.3 | - | -
rxn09531: biotin synthase | S + Dethiobiotin -> 2 H+ + BIOT | cytosol | 2.8.1.6 | - | -
rxn09625: C-3 sterol dehydrogenase (zymosterol) | NAD + zymosterol intermediate 1 <-> NADH + CO2 + zymosterol intermediate 2 | cytosol | 5.3.3.1 | - | -
rxn09626: C-3 sterol dehydrogenase (4-methylzymosterol) | NAD + intermediate-methylzymosterol-I <-> NADH + CO2 + intermediate-methylzymosterol-II | cytosol | 5.3.3.1 | - | -
rxn09633: 4-amino-5-hydroxymethyl-2-methylpyrimidine synthetase | AIR -> Phosphate + Glycolaldehyde + Toxopyrimidine | cytosol | - | - | -
rxn09888: cytosine 5-methyltransferase | S-Adenosyl-L-methionine + Cytosine -> S-Adenosyl-homocysteine + H+ + 5-Methylcytosine | cytosol | 2.1.1.37 | - | -
rxn09889: dihydroxy-acid dehydratase (2,3-dihydroxy-3-methylpentanoate) | 2,3-Dihydroxy-3-methylvalerate -> H2O + (R)-2-Oxo-3-methylpentanoate | cytosol | 4.2.1.9 | - | -
rxn09952: alpha-amylase | Starch <-> Dextrin | cytosol | 3.2.1.1 | - | -
rxn09988: alpha-N-arabinofuranosidase | 2 H2O + Arabinan <-> 3 L-Arabinose | cytosol | 3.2.1.55 | - | -
rxn09995: xylan 1,4-beta-xylosidase | H2O + 1,4-beta-D-Xylan <-> Xylose | cytosol | 3.2.1.37 | - | -
rxn10054: dCMP deaminase (CMP) | H2O + CMP + H+ -> NH3 + UMP | cytosol | 3.5.4.12 | - | -
rxn10056: NAD kinase (GTP) | NAD + GTP -> NADP + GDP | cytosol | 2.7.1.23 | - | -
rxn10058: NAD kinase (dGTP) | NAD + dGTP -> NADP + dGDP | cytosol | 2.7.1.23 | - | -
rxn10060: NAD kinase (dTTP) | NAD + TTP -> NADP + dTDP | cytosol | 2.7.1.23 | - | -
rxn10091: cob(I)alamin adenosyltransferase | H2O + ATP + Cbl <-> Phosphate + PPi + Calomide | cytosol | 2.5.1.17 | - | -
rxn10192: CDP-glycerol:poly(glycerophosphate) glycerophosphotransferase | 45 CDPglycerol + N-Acetyl-beta-D-mannosaminyl-1,4-N-acetyl-D- glucosaminyldiphosphoundecaprenol -> 45 CMP + Prenol-45n teichoic acid | cytosol | 2.7.8.12 | - | -
rxn10193: Poly(glycerol-phosphate) alpha-glucosyltransferase | 45 UDP-glucose + Prenol-45n teichoic acid -> 45 UDP + Prenol-45n teichoic acid-glucose substituted | cytosol | 2.4.1.52 | - | -
rxn10232: isoheptadecanoyl-phosphatidylserine decarboxylase | CO2 + Diisoheptadecanoylphosphatidylethanolamine -> 2 H+ + Diisoheptadecanoylphosphatidylserine | cytosol | 4.1.1.65 | - | -
rxn10233: anteisoheptadecanoyl-phosphatidylserine decarboxylase | CO2 + Dianteisoheptadecanoylphosphatidylethanolamine -> 2 H+ + Dianteisoheptadecanoylphosphatidylserine | cytosol | 4.1.1.65 | - | -
rxn10234: isotetradecanoyl-phosphatidylserine decarboxylase | CO2 + Diisotetradecanoylphosphatidylethanolamine -> 2 H+ + Diisotetradecanoylphosphatidylserine | cytosol | 4.1.1.65 | - | -
rxn10235: isopentadecanoyl-phosphatidylserine decarboxylase | CO2 + Diisopentadecanoylphosphatidylethanolamine -> 2 H+ + Diisopentadecanoylphosphatidylserine | cytosol | 4.1.1.65 | - | -
rxn10236: anteisopentadecanoyl-phosphatidylserine decarboxylase | CO2 + Dianteisopentadecanoylphosphatidylethanolamine -> 2 H+ + Dianteisopentadecanoylphosphatidylserine | cytosol | 4.1.1.65 | - | -
rxn10237: isohexadecanoyl-phosphatidylserine decarboxylase | CO2 + Diisohexadecanoylphosphatidylethanolamine -> 2 H+ + Diisohexadecanoylphosphatidylserine | cytosol | 4.1.1.65 | - | -
rxn10253: isoheptadecanoyl-Diacylglycerol kinase | ATP + 1,2-Diisoheptadecanoyl-sn-glycerol -> ADP + 1,2-diisoheptadecanoyl-sn-glycerol 3-phosphate | cytosol | 2.7.1.107 | - | -
rxn10254: anteisoheptadecanoyl-Diacylglycerol kinase | ATP + 1,2-Dianteisoheptadecanoyl-sn-glycerol -> ADP + 1,2-dianteisoheptadecanoyl-sn-glycerol 3-phosphate | cytosol | 2.7.1.107 | - | -
rxn10255: isotetradecanoyl-Diacylglycerol kinase | ATP + 1,2-Diisotetradecanoyl-sn-glycerol -> ADP + 1,2-diisotetradecanoyl-sn-glycerol 3-phosphate | cytosol | 2.7.1.107 | - | -
rxn10256: isopentadecanoyl-Diacylglycerol kinase | ATP + 1,2-Diisopentadecanoyl-sn-glycerol -> ADP + 1,2-diisopentadecanoyl-sn-glycerol 3-phosphate | cytosol | 2.7.1.107 | - | -
rxn10257: anteisopentadecanoyl-Diacylglycerol kinase | ATP + 1,2-Dianteisopentadecanoyl-sn-glycerol -> ADP + 1,2-dianteisopentadecanoyl-sn-glycerol 3-phosphate | cytosol | 2.7.1.107 | - | -
rxn10258: isohexadecanoyl-Diacylglycerol kinase | ATP + 1,2-Diisohexadecanoyl-sn-glycerol -> ADP + 1,2-diisohexadecanoyl-sn-glycerol 3-phosphate | cytosol | 2.7.1.107 | - | -
rxn10289: palmitoyl-lipoteichoic acid synthesis (n=24), linked, unsubstituted | 24 CDPglycerol + Diglucosyl-1,2 dipalmitoylglycerol -> 24 CMP + Palmitoyllipoteichoic acid (n=24), linked, unsubstituted | cytosol | 2.7.8.12 | - | -
rxn10298: palmitoyl-lipoteichoic acid synthesis (n=24), linked, glucose substituted | 24 UDP-glucose + Palmitoyllipoteichoic acid (n=24), linked, unsubstituted -> 24 UDP + Palmitoyllipoteichoic acid (n=24), linked, glucose substituted | cytosol | 2.4.1.52 | - | -
rxn10290: myristoyl-lipoteichoic acid synthesis (n=24), linked, unsubstituted | 24 CDPglycerol + Diglucosyl-1,2 dimyristoylglycerol -> 24 CMP + Myristoyllipoteichoic acid (n=24), linked, unsubstituted | cytosol | 2.7.8.12 | - | -
rxn10299: myristoyl-lipoteichoic acid synthesis (n=24), linked, glucose substituted | 24 UDP-glucose + Myristoyllipoteichoic acid (n=24), linked, unsubstituted -> 24 UDP + Myristoyllipoteichoic acid (n=24), linked, glucose substituted | cytosol | 2.4.1.52 | - | -
rxn10291: stearoyl-lipoteichoic acid synthesis (n=24), linked, unsubstituted | 24 CDPglycerol + Diglucosyl-1,2 distearoylglycerol -> 24 CMP + Stearoyllipoteichoic acid (n=24), linked, unsubstituted | cytosol | 2.7.8.12 | - | -
rxn10300: stearoyl-lipoteichoic acid synthesis (n=24), linked, glucose substituted | 24 UDP-glucose + Stearoyllipoteichoic acid (n=24), linked, unsubstituted -> 24 UDP + Stearoyllipoteichoic acid (n=24), linked, glucose substituted | cytosol | 2.4.1.52 | - | -
rxn10292: isoheptadecanoyl-lipoteichoic acid synthesis (n=24), linked, unsubstituted | 24 CDPglycerol + Diglucosyl-1,2 diisoheptadecanoylglycerol -> 24 CMP + Isoheptadecanoyllipoteichoic acid (n=24), linked, unsubstituted | cytosol | 2.7.8.12 | - | -
rxn10301: isoheptadecanoyl-lipoteichoic acid synthesis (n=24), linked, glucose substituted | 24 UDP-glucose + Isoheptadecanoyllipoteichoic acid (n=24), linked, unsubstituted -> 24 UDP + Isoheptadecanoyllipoteichoic acid (n=24), linked, glucose substituted | cytosol | 2.4.1.52 | - | -
rxn10293: anteisoheptadecanoyl-lipoteichoic acid synthesis (n=24), linked, unsubstituted | 24 CDPglycerol + Diglucosyl-1,2 dianteisoheptadecanoylglycerol -> 24 CMP + Anteisoheptadecanoyllipoteichoic acid (n=24), linked, unsubstituted | cytosol | 2.7.8.12 | - | -
rxn10302: anteisoheptadecanoyl-lipoteichoic acid synthesis (n=24), linked, glucose substituted | 24 UDP-glucose + Anteisoheptadecanoyllipoteichoic acid (n=24), linked, unsubstituted -> 24 UDP + Anteisoheptadecanoyllipoteichoic acid (n=24), linked, glucose substituted | cytosol | 2.4.1.52 | - | -
rxn10294: isotetradecanoyl-lipoteichoic acid synthesis (n=24), linked, unsubstituted | 24 CDPglycerol + Diglucosyl-1,2 diisotetradecanoylglycerol -> 24 CMP + Isotetradecanoyllipoteichoic acid (n=24), linked, unsubstituted | cytosol | 2.7.8.12 | - | -
rxn10303: isotetradecanoyl-lipoteichoic acid synthesis (n=24), linked, glucose substituted | 24 UDP-glucose + Isotetradecanoyllipoteichoic acid (n=24), linked, unsubstituted -> 24 UDP + Isotetradecanoyllipoteichoic acid (n=24), linked, glucose substituted | cytosol | 2.4.1.52 | - | -
rxn10295: isopentadecanoyl-lipoteichoic acid synthesis (n=24), linked, unsubstituted | 24 CDPglycerol + Diglucosyl-1,2 diisopentadecanoylglycerol -> 24 CMP + Isopentadecanoyllipoteichoic acid (n=24), linked, unsubstituted | cytosol | 2.7.8.12 | - | -
rxn10304: isopentadecanoyl-lipoteichoic acid synthesis (n=24), linked, glucose substituted | 24 UDP-glucose + Isopentadecanoyllipoteichoic acid (n=24), linked, unsubstituted -> 24 UDP + Isopentadecanoyllipoteichoic acid (n=24), linked, glucose substituted | cytosol | 2.4.1.52 | - | -
rxn10296: anteisopentadecanoyl-lipoteichoic acid synthesis (n=24), linked, unsubstituted | 24 CDPglycerol + Diglucosyl-1,2 dianteisopentadecanoylglycerol -> 24 CMP + Anteisopentadecanoyllipoteichoic acid (n=24), linked, unsubstituted | cytosol | 2.7.8.12 | - | -
rxn10305: anteisopentadecanoyl-lipoteichoic acid synthesis (n=24), linked, glucose substituted | 24 UDP-glucose + Anteisopentadecanoyllipoteichoic acid (n=24), linked, unsubstituted -> 24 UDP + Anteisopentadecanoyllipoteichoic acid (n=24), linked, glucose substituted | cytosol | 2.4.1.52 | - | -
rxn10297: isohexadecanoyl-lipoteichoic acid synthesis (n=24), linked, unsubstituted | 24 CDPglycerol + Diglucosyl-1,2 diisohexadecanoylglycerol -> 24 CMP + Isohexadecanoyllipoteichoic acid (n=24), linked, unsubstituted | cytosol | 2.7.8.12 | - | -
rxn10306: isohexadecanoyl-lipoteichoic acid synthesis (n=24), linked, glucose substituted | 24 UDP-glucose + Isohexadecanoyllipoteichoic acid (n=24), linked, unsubstituted -> 24 UDP + Isohexadecanoyllipoteichoic acid (n=24), linked, glucose substituted | cytosol | 2.4.1.52 | - | -
rxn11548: S-Adenosyl-L-methionine:tRNA (guanine-N1-)-methyltransferase | S-Adenosyl-L-methionine + tRNA guanine -> S-Adenosyl-homocysteine + H+ + tRNA containing N1-methylguanine | cytosol | 2.1.1.31 | - | -
rxn11550: S-Adenosyl-L-methionine:tRNA (guanine-N7-)-methyltransferase | S-Adenosyl-L-methionine + tRNA guanine -> S-Adenosyl-homocysteine + tRNA containing N7-methylguanine | cytosol | 2.1.1.33 | - | -
rxn11564: S-Adenosyl-L-methionine:tRNA (guanosine-2'-O-)-methyltransferase | S-Adenosyl-L-methionine + tRNA guanine -> S-Adenosyl-homocysteine + H+ + tRNA containing 2'-O-methylguanosine | cytosol | 2.1.1.34 | - | -
rxn11599 | H2O + Penicillin G -> H+ + Benzylpenicilloic acid | cytosol | 3.5.2.6 | - | -
rxn11663: 4-(phosphonooxy)threonine:NAD oxidoreductase | NAD + 4-(Phosphonooxy)-threonine <-> NADH + CO2 + 3-Amino-2-oxopropyl phosphate | cytosol | 1.1.1.262 | - | -
rxn11977: Plasmenylcholine 2-acylhydrolase | H2O + Plasmenylcholine -> Carboxylic acid + H+ + 1-Alkenylglycerophosphocholine | cytosol | 3.1.1.4 | - | -
rxn12767: (3R)-3-Hydroxyacyl-CoA:NADP+ oxidoreductase | NADPH + H+ + 3-Oxodecanoyl-CoA <-> NADP + (R)-Hydroxydecanoyl-CoA | cytosol | 1.1.1.36 | - | -
rxn12768: (R)-Hydroxyacyl-CoA:NADP oxidoreductase | NADPH + H+ + 3-Oxododecanoyl-CoA <-> NADP + (R)-3-Hydroxydodecanoyl-CoA | cytosol | 1.1.1.36 | - | -
rxn12769: (3R)-3-Hydroxyacyl-CoA:NADP+ oxidoreductase | NADPH + H+ + 3-Oxotetradecanoyl-CoA <-> NADP + (R)-3-hydroxytetradecanoyl-coa | cytosol | 1.1.1.36 | - | -
rxn12770: (3R)-3-Hydroxyacyl-CoA:NADP+ oxidoreductase | NADPH + H+ + 3-Oxohexanoyl-CoA <-> NADP + (R)-Hydroxyhexanoyl-CoA | cytosol | 1.1.1.36 | - | -
rxn12771: (3R)-3-Hydroxyacyl-CoA:NADP+ oxidoreductase | NADPH + H+ + 3-Oxooctanoyl-CoA <-> NADP + (R)-Hydroxyoctanoyl-CoA | cytosol | 1.1.1.36 | - | -
rxn12778: adenine phosphoribosyltransferase | PPi + AICAR <-> PRPP + C04051 | cytosol | 2.4.2.7 | - | -
rxn12844: Gly-Cys aminopeptidase | H2O + Gly-Cys -> Glycine + L-Cysteine | cytosol | 3.4.11.2 | - | -
rxn12845: Gly-Leu aminopeptidase | H2O + Gly-Leu -> Glycine + L-Leucine | cytosol | 3.4.11.2 | - | -
rxn12061 | NAD + CoA + L-Leucine <-> NADH + CO2 + NH3 + H+ + Isovaleryl-CoA | cytosol | - | - | -
rxn12846: Gly-Phe aminopeptidase | H2O + Gly-Phe -> Glycine + L-Phenylalanine | cytosol | 3.4.11.2 | - | -
rxn12847: Gly-Try aminopeptidase | H2O + Gly-Tyr -> Glycine + L-Tyrosine | cytosol | 3.4.11.2 | - | -
rxn13420: 3-Hydroxybutyryl-CoA-hydratase | H2O + Crotonyl-CoA <-> 3-Hydroxybutyryl-CoA | cytosol | - | - | -
rxn13421: 3-Hydroxybutyryl-CoA-reductase | NAD + 3-Hydroxybutyryl-CoA <-> NADH + H+ + Acetoacetyl-CoA | cytosol | - | - | -
rxn13705: ferredoxin-NADP reductase | NADP + H+ + ferrodoxin (reduced form 4:2) <-> NADPH + ferrodoxin (oxidized form 4:2) | cytosol | 1.18.1.2 | - | -
rxn13728: NADH dehydrogenase (methylmenaquinone7 & no proton) | NADH + H+ + methylmenaquinone 7 -> NAD + methymenaquinol 7 | cytosol | 1.6.99.3 | - | -
rxn13906: Spermidine dehydrogenase | 4-Aminobutanal + 1,3-Propanediamine + FADH2 -> H2O + FAD + Spermidine | cytosol | - | - | -
rxn13936: Peptidoglycan subunit synthesis | 2 Undecaprenyl-diphospho-N-acetylmuramoyl--N-acetylglucosamine-L-ala-D-glu-meso-2-6-diaminopimeloyl-D-ala-D-ala -> 2 H+ + 2 Bactoprenyl diphosphate + two linked disacharide pentapeptide murein units (uncrosslinked, middle of chain) | cytosol | - | - | -
rxn14093: ATP:N-acetyl-D-hexosamine 1-phosphotransferase | ATP + N-Acetyl-D-hexosamine <-> ADP + N-Acetyl-alpha-D-hexosamine 1-phosphate | cytosol | 2.7.1.162 | - | -
rxn14132: [enzyme]-S-sulfanylcysteine:tRNA-uridine sulfurtransferase(ATP-hydrolysing) | ATP + tRNA uridine + C15812 <-> PPi + AMP + C15811 + tRNA containing s2U | cytosol | 2.8.1.4 | - | -
rxn14160: D-gluconate:NADP+ 2-oxidoreductase | NADPH + H+ + 2-Keto-D-gluconic acid -> NADP + GLCN | cytosol | 1.1.1.215 | - | -
rxn14357: GDP-mannose: D-fructose-6-phosphate 2-alpha-D-mannosyltransferase | GDP + Mannosylfructose 6-phosphate -> D-fructose-6-phosphate + GDP-mannose | cytosol | 2.4.1.246 | - | -
rxn09507: Glycolipid 1,3-alpha-D-mannosyltransferase, Golgi apparatus | GDP-mannose + Man-beta1->4GlcNAc-beta1->4GlcNAc-PP-Dol <-> GDP + alpha-D-mannosyl-beta-D-mannosyl-diacylchitobiosyldiphosphodolichol | cytosol | 2.4.1.132 | - | -
rxn14399: N-acyl-L-homoserine-lactone lactonohydrolase | H2O + N-Acyl-L-homoserine lactone <-> N-Acyl-L-homoserine | cytosol | 3.1.1.81 | - | -
rxn08038: N-acetyl-D-glucosamine 1-phosphatase (periplasm) | H2O + N-Acetyl-D-glucosamine1-phosphate -> Phosphate + H+ + N-Acetyl-D-glucosamine | cytosol | 3.1.3.10 | - | -
rxn13990: ATP:N-acetyl-D-glucosamine 1-phosphotransferase | ATP + N-Acetyl-D-glucosamine <-> ADP + N-Acetyl-D-glucosamine1-phosphate | cytosol | 2.7.1.162 | - | -